Pathway: Biosynthesis of amino acids - Listeria monocytogenes SLCC2540 (serotype 3b)
KEGG pathway lmot01230
Organism: Listeria monocytogenes SLCC2540 (serotype 3b) (Prokaryotes > Bacteria > Bacilli > Listeria)
The steps and any description are KEGG's general ones. This genome's genes are matched to them by orthology.
Class: Pathway map

## Valine/isoleucine biosynthesis, pyruvate => valine / 2-oxobutanoate => isoleucine (module M00019, complete in this genome)
(1) Pyruvate => (S)-2-Acetolactate. (S)-2-Acetolactate + CO2 <=> 2 Pyruvate (R00226, EC 2.2.1.6). Catalysed by acetolactate synthase I/II/III large subunit: ilvB (LMOSLCC2540_2058), alsS (LMOSLCC2540_2080); acetolactate synthase I/III small subunit: ilvN (LMOSLCC2540_2059).
(2) (S)-2-Acetolactate <=> 3-Hydroxy-3-methyl-2-oxobutanoic acid (R05071, EC 1.1.1.86). Catalysed by ketol-acid reductoisomerase: ilvC (LMOSLCC2540_2060).
(3) 3-Hydroxy-3-methyl-2-oxobutanoic acid => (R)-2,3-Dihydroxy-3-methylbutanoate. (R)-2,3-Dihydroxy-3-methylbutanoate + NADP+ <=> 3-Hydroxy-3-methyl-2-oxobutanoic acid + NADPH + H+ (R04440, EC 1.1.1.86). Catalysed by ketol-acid reductoisomerase: ilvC.
* Alternative to steps 2-3: (S)-2-Acetolactate => (R)-2,3-Dihydroxy-3-methylbutanoate. (R)-2,3-Dihydroxy-3-methylbutanoate + NADP+ <=> (S)-2-Acetolactate + NADPH + H+ (R04439, EC 1.1.1.86). Catalysed by ketol-acid reductoisomerase: ilvC.
(4) (R)-2,3-Dihydroxy-3-methylbutanoate => 3-Methyl-2-oxobutanoic acid. (R)-2,3-Dihydroxy-3-methylbutanoate <=> 3-Methyl-2-oxobutanoic acid + H2O (R04441, EC 4.2.1.9). Catalysed by dihydroxy-acid dehydratase: ilvD (LMOSLCC2540_2057).
(5) 3-Methyl-2-oxobutanoic acid <=> L-Valine. L-Valine + 2-Oxoglutarate <=> 3-Methyl-2-oxobutanoic acid + L-Glutamate (R01214, EC 2.6.1.42). Catalysed by branched-chain amino acid aminotransferase: ilvE (LMOSLCC2540_0978).
(6) New starting compound: 2-Oxobutanoate => (S)-2-Aceto-2-hydroxybutanoate. Pyruvate + 2-Oxobutanoate <=> (S)-2-Aceto-2-hydroxybutanoate + CO2 (R08648, EC 2.2.1.6). Catalysed by acetolactate synthase I/II/III large subunit: ilvB, alsS; acetolactate synthase I/III small subunit: ilvN.
(7) (S)-2-Aceto-2-hydroxybutanoate <=> (R)-3-Hydroxy-3-methyl-2-oxopentanoate (R05069, EC 1.1.1.86). Catalysed by ketol-acid reductoisomerase: ilvC.
(8) (R)-3-Hydroxy-3-methyl-2-oxopentanoate => (R)-2,3-Dihydroxy-3-methylpentanoate. (R)-2,3-Dihydroxy-3-methylpentanoate + NADP+ <=> (R)-3-Hydroxy-3-methyl-2-oxopentanoate + NADPH + H+ (R05068, EC 1.1.1.86). Catalysed by ketol-acid reductoisomerase: ilvC.
(9) (R)-2,3-Dihydroxy-3-methylpentanoate => (S)-3-Methyl-2-oxopentanoic acid. (R)-2,3-Dihydroxy-3-methylpentanoate <=> (S)-3-Methyl-2-oxopentanoic acid + H2O (R05070, EC 4.2.1.9). Catalysed by dihydroxy-acid dehydratase: ilvD.
(10) (S)-3-Methyl-2-oxopentanoic acid <=> L-Isoleucine. L-Isoleucine + 2-Oxoglutarate <=> (S)-3-Methyl-2-oxopentanoic acid + L-Glutamate (R02199, EC 2.6.1.42). Catalysed by branched-chain amino acid aminotransferase: ilvE.

## Lysine biosynthesis, acetyl-DAP pathway, aspartate => lysine (module M00525, complete in this genome)
(1) L-Aspartate => 4-Phospho-L-aspartate. ATP + L-Aspartate <=> ADP + 4-Phospho-L-aspartate (R00480, EC 2.7.2.4). Catalysed by aspartate kinase: LMOSLCC2540_1215, dapG (LMOSLCC2540_1515), LMOSLCC2540_2409.
(2) 4-Phospho-L-aspartate => L-Aspartate 4-semialdehyde. L-Aspartate 4-semialdehyde + Orthophosphate + NADP+ <=> 4-Phospho-L-aspartate + NADPH + H+ (R02291, EC 1.2.1.11). Catalysed by aspartate-semialdehyde dehydrogenase: asd (LMOSLCC2540_1516).
(3) L-Aspartate 4-semialdehyde => (2S,4S)-4-Hydroxy-2,3,4,5-tetrahydrodipicolinate. L-Aspartate 4-semialdehyde + Pyruvate <=> (2S,4S)-4-Hydroxy-2,3,4,5-tetrahydrodipicolinate + H2O (R10147, EC 4.3.3.7). Catalysed by 4-hydroxy-tetrahydrodipicolinate synthase: dapA (LMOSLCC2540_1514).
(4) (2S,4S)-4-Hydroxy-2,3,4,5-tetrahydrodipicolinate => 2,3,4,5-Tetrahydrodipicolinate. 2,3,4,5-Tetrahydrodipicolinate + NAD+ + H2O <=> (2S,4S)-4-Hydroxy-2,3,4,5-tetrahydrodipicolinate + NADH + H+ (R04198, EC 1.17.1.8). Catalysed by 4-hydroxy-tetrahydrodipicolinate reductase: dapB (LMOSLCC2540_1988). Alternatively: 2,3,4,5-Tetrahydrodipicolinate + NADP+ + H2O <=> (2S,4S)-4-Hydroxy-2,3,4,5-tetrahydrodipicolinate + NADPH + H+ (R04199, EC 1.17.1.8). Catalysed by 4-hydroxy-tetrahydrodipicolinate reductase: dapB.
(5) 2,3,4,5-Tetrahydrodipicolinate => N-Acetyl-L-2-amino-6-oxopimelate. 2,3,4,5-Tetrahydrodipicolinate + Acetyl-CoA + H2O <=> N-Acetyl-L-2-amino-6-oxopimelate + CoA (R04364, EC 2.3.1.89). Catalysed by tetrahydrodipicolinate N-acetyltransferase: LMOSLCC2540_1011.
(6) N-Acetyl-L-2-amino-6-oxopimelate => N6-Acetyl-LL-2,6-diaminoheptanedioate. N6-Acetyl-LL-2,6-diaminoheptanedioate + 2-Oxoglutarate <=> N-Acetyl-L-2-amino-6-oxopimelate + L-Glutamate (R04467, EC 2.6.1.-). Catalysed by aminotransferase: LMOSLCC2540_1006.
(7) N6-Acetyl-LL-2,6-diaminoheptanedioate => LL-2,6-Diaminoheptanedioate. N6-Acetyl-LL-2,6-diaminoheptanedioate + H2O <=> Acetate + LL-2,6-Diaminoheptanedioate (R02733, EC 3.5.1.47). Catalysed by N-acetyldiaminopimelate deacetylase: LMOSLCC2540_1012.
(8) LL-2,6-Diaminoheptanedioate <=> meso-2,6-Diaminoheptanedioate (R02735, EC 5.1.1.7). Catalysed by diaminopimelate epimerase: dapF (LMOSLCC2540_2092).
(9) meso-2,6-Diaminoheptanedioate => L-Lysine. meso-2,6-Diaminoheptanedioate <=> L-Lysine + CO2 (R00451, EC 4.1.1.20). Catalysed by diaminopimelate decarboxylase: lysA (LMOSLCC2540_2033).

## Methionine biosynthesis, aspartate => homoserine => methionine (module M00017, complete in this genome)
(1) L-Aspartate => 4-Phospho-L-aspartate. Reaction R00480 (LMOSLCC2540_1215, dapG, LMOSLCC2540_2409), as in step 1 of module M00525.
(2) 4-Phospho-L-aspartate => L-Aspartate 4-semialdehyde. Reaction R02291 (asd), as in step 2 of module M00525.
(3) L-Aspartate 4-semialdehyde => L-Homoserine. L-Homoserine + NAD+ <=> L-Aspartate 4-semialdehyde + NADH + H+ (R01773, EC 1.1.1.3). Catalysed by homoserine dehydrogenase: hom (LMOSLCC2540_2580). Alternatively: L-Homoserine + NADP+ <=> L-Aspartate 4-semialdehyde + NADPH + H+ (R01775, EC 1.1.1.3). Catalysed by homoserine dehydrogenase: hom.
(4) L-Homoserine => O-Succinyl-L-homoserine. Succinyl-CoA + L-Homoserine <=> CoA + O-Succinyl-L-homoserine (R01777, EC 2.3.1.46). Catalysed by homoserine O-acetyltransferase/O-succinyltransferase: metX (LMOSLCC2540_0599).
(5) O-Succinyl-L-homoserine => L-Cystathionine. O-Succinyl-L-homoserine + L-Cysteine <=> L-Cystathionine + Succinate (R03260, EC 2.5.1.48). Catalysed by cystathionine gamma-synthase: metC-2 (LMOSLCC2540_1763).
(6) From the product of step 3: L-Homoserine => O-Phospho-L-homoserine. ATP + L-Homoserine <=> ADP + O-Phospho-L-homoserine (R01771, EC 2.7.1.39). Catalysed by homoserine kinase: thrB (LMOSLCC2540_2578).
(7) O-Phospho-L-homoserine => L-Cystathionine. Reaction R13363. No gene is listed for this step.
(8) L-Cystathionine => L-Homocysteine. L-Cystathionine + H2O <=> L-Homocysteine + Ammonia + Pyruvate (R01286, EC 4.4.1.13). Catalysed by cysteine-S-conjugate beta-lyase: metC-1 (LMOSLCC2540_1762); cysteine-S-conjugate beta-lyase: LMOSLCC2540_2405.
(9) L-Homocysteine => L-Methionine. 5-Methyltetrahydrofolate + L-Homocysteine <=> Tetrahydrofolate + L-Methionine (R00946, EC 2.1.1.13). Catalysed by methionine synthase / methylenetetrahydrofolate reductase (NADH): LMOSLCC2540_1761. Alternatively: 5-Methyltetrahydropteroyltri-L-glutamate + L-Homocysteine <=> Tetrahydropteroyltri-L-glutamate + L-Methionine (R04405, EC 2.1.1.14). Catalysed by 5-methyltetrahydropteroyltriglutamate--homocysteine methyltransferase: metE (LMOSLCC2540_1764).

## Histidine biosynthesis, PRPP => histidine (module M00026, complete in this genome)
(1) 5-Phospho-alpha-D-ribose 1-diphosphate => 1-(5-Phospho-D-ribosyl)-ATP. 1-(5-Phospho-D-ribosyl)-ATP + Diphosphate <=> ATP + 5-Phospho-alpha-D-ribose 1-diphosphate (R01071, EC 2.4.2.17). Catalysed by ATP phosphoribosyltransferase: hisG (LMOSLCC2540_0573); ATP phosphoribosyltransferase regulatory subunit: hisZ (LMOSLCC2540_0574).
(2) 1-(5-Phospho-D-ribosyl)-ATP => Phosphoribosyl-AMP. 1-(5-Phospho-D-ribosyl)-ATP + H2O <=> Phosphoribosyl-AMP + Diphosphate (R04035, EC 3.6.1.31). Catalysed by phosphoribosyl-ATP pyrophosphohydrolase: hisE (LMOSLCC2540_0566).
(3) Phosphoribosyl-AMP => 5-(5-Phospho-D-ribosylaminoformimino)-1-(5-phosphoribosyl)-imidazole-4-carboxamide. Phosphoribosyl-AMP + H2O <=> 5-(5-Phospho-D-ribosylaminoformimino)-1-(5-phosphoribosyl)-imidazole-4-carboxamide (R04037, EC 3.5.4.19). Catalysed by phosphoribosyl-AMP cyclohydrolase: hisI (LMOSLCC2540_0567).
(4) 5-(5-Phospho-D-ribosylaminoformimino)-1-(5-phosphoribosyl)-imidazole-4-carboxamide <=> N-(5'-Phospho-D-1'-ribulosylformimino)-5-amino-1-(5''-phospho-D-ribosyl)-4-imidazolecarboxamide (R04640, EC 5.3.1.16). Catalysed by phosphoribosylformimino-5-aminoimidazole carboxamide ribotide isomerase: hisA (LMOSLCC2540_0569).
(5) N-(5'-Phospho-D-1'-ribulosylformimino)-5-amino-1-(5''-phospho-D-ribosyl)-4-imidazolecarboxamide => D-erythro-1-(Imidazol-4-yl)glycerol 3-phosphate. N-(5'-Phospho-D-1'-ribulosylformimino)-5-amino-1-(5''-phospho-D-ribosyl)-4-imidazolecarboxamide + L-Glutamine <=> D-erythro-1-(Imidazol-4-yl)glycerol 3-phosphate + 1-(5'-Phosphoribosyl)-5-amino-4-imidazolecarboxamide + L-Glutamate (R04558, EC 4.3.2.10). Catalysed by imidazole glycerol-phosphate synthase subunit HisF: hisF (LMOSLCC2540_0568); imidazole glycerol-phosphate synthase subunit HisH: hisH (LMOSLCC2540_0570).
(6) D-erythro-1-(Imidazol-4-yl)glycerol 3-phosphate => 3-(Imidazol-4-yl)-2-oxopropyl phosphate. D-erythro-1-(Imidazol-4-yl)glycerol 3-phosphate <=> 3-(Imidazol-4-yl)-2-oxopropyl phosphate + H2O (R03457, EC 4.2.1.19). Catalysed by imidazoleglycerol-phosphate dehydratase: hisB (LMOSLCC2540_0571).
(7) 3-(Imidazol-4-yl)-2-oxopropyl phosphate => L-Histidinol phosphate. L-Histidinol phosphate + 2-Oxoglutarate <=> 3-(Imidazol-4-yl)-2-oxopropyl phosphate + L-Glutamate (R03243, EC 2.6.1.9). Catalysed by histidinol-phosphate aminotransferase: hisC (LMOSLCC2540_2006).
(8) L-Histidinol phosphate => L-Histidinol. L-Histidinol phosphate + H2O <=> L-Histidinol + Orthophosphate (R03013, EC 3.1.3.15). Catalysed by histidinol-phosphatase (PHP family): hisJ (LMOSLCC2540_0575).
(9) L-Histidinol => L-Histidinal. L-Histidinol + NAD+ <=> L-Histidinal + NADH + H+ (R03012, EC 1.1.1.23). Catalysed by histidinol dehydrogenase: hisD (LMOSLCC2540_0572).
(10) L-Histidinal => L-Histidine. L-Histidinal + H2O + NAD+ <=> L-Histidine + NADH + H+ (R01163, EC 1.1.1.23). Catalysed by histidinol dehydrogenase: hisD.

## Shikimate pathway, phosphoenolpyruvate + erythrose-4P => chorismate (module M00022, complete in this genome)
(1) Phosphoenolpyruvate + D-Erythrose 4-phosphate => 2-Dehydro-3-deoxy-D-arabino-heptonate 7-phosphate. Phosphoenolpyruvate + D-Erythrose 4-phosphate + H2O <=> 2-Dehydro-3-deoxy-D-arabino-heptonate 7-phosphate + Orthophosphate (R01826, EC 2.5.1.54). Catalysed by 3-deoxy-7-phosphoheptulonate synthase / chorismate mutase: LMOSLCC2540_1679.
(2) 2-Dehydro-3-deoxy-D-arabino-heptonate 7-phosphate => 3-Dehydroquinate. 2-Dehydro-3-deoxy-D-arabino-heptonate 7-phosphate <=> 3-Dehydroquinate + Orthophosphate (R03083, EC 4.2.3.4). Catalysed by 3-dehydroquinate synthase: aroB (LMOSLCC2540_2008).
(3) 3-Dehydroquinate => 3-Dehydroshikimate. 3-Dehydroquinate <=> 3-Dehydroshikimate + H2O (R03084, EC 4.2.1.10). Catalysed by 3-dehydroquinate dehydratase I: aroD (LMOSLCC2540_0497).
(4) 3-Dehydroshikimate => Shikimate. Shikimate + NADP+ <=> 3-Dehydroshikimate + NADPH + H+ (R02413, EC 1.1.1.25). Catalysed by shikimate dehydrogenase: aroE-2 (LMOSLCC2540_1569).
(5) Shikimate => Shikimate 3-phosphate. ATP + Shikimate <=> ADP + Shikimate 3-phosphate (R02412, EC 2.7.1.71). Catalysed by shikimate kinase: aroK (LMOSLCC2540_1829).
(6) Shikimate 3-phosphate => 5-O-(1-Carboxyvinyl)-3-phosphoshikimate. Phosphoenolpyruvate + Shikimate 3-phosphate <=> Orthophosphate + 5-O-(1-Carboxyvinyl)-3-phosphoshikimate (R03460, EC 2.5.1.19). Catalysed by 3-phosphoshikimate 1-carboxyvinyltransferase: aroA (LMOSLCC2540_2004).
(7) 5-O-(1-Carboxyvinyl)-3-phosphoshikimate => Chorismate. 5-O-(1-Carboxyvinyl)-3-phosphoshikimate <=> Chorismate + Orthophosphate (R01714, EC 4.2.3.5). Catalysed by chorismate synthase: aroC (LMOSLCC2540_2009).

## Tryptophan biosynthesis, chorismate => tryptophan (module M00023, complete in this genome)
(1) Chorismate => Anthranilate. Chorismate + Ammonia <=> Anthranilate + Pyruvate + H2O (R00985, EC 4.1.3.27). Catalysed by anthranilate synthase component I: trpE (LMOSLCC2540_1713); anthranilate synthase component II: trpG (LMOSLCC2540_1712). Alternatively: Chorismate + L-Glutamine <=> Anthranilate + Pyruvate + L-Glutamate (R00986, EC 4.1.3.27). Catalysed by anthranilate synthase component I: trpE; anthranilate synthase component II: trpG.
(2) Anthranilate => N-(5-Phospho-D-ribosyl)anthranilate. N-(5-Phospho-D-ribosyl)anthranilate + Diphosphate <=> Anthranilate + 5-Phospho-alpha-D-ribose 1-diphosphate (R01073, EC 2.4.2.18). Catalysed by anthranilate phosphoribosyltransferase: trpD (LMOSLCC2540_1711).
(3) N-(5-Phospho-D-ribosyl)anthranilate <=> 1-(2-Carboxyphenylamino)-1-deoxy-D-ribulose 5-phosphate (R03509, EC 5.3.1.24). Catalysed by phosphoribosylanthranilate isomerase: trpF (LMOSLCC2540_1709).
(4) 1-(2-Carboxyphenylamino)-1-deoxy-D-ribulose 5-phosphate => Indoleglycerol phosphate. 1-(2-Carboxyphenylamino)-1-deoxy-D-ribulose 5-phosphate <=> Indoleglycerol phosphate + CO2 + H2O (R03508, EC 4.1.1.48). Catalysed by indole-3-glycerol phosphate synthase: trpC (LMOSLCC2540_1710).
(5) Indoleglycerol phosphate => L-Tryptophan. L-Serine + Indoleglycerol phosphate <=> L-Tryptophan + D-Glyceraldehyde 3-phosphate + H2O (R02722, EC 4.2.1.20). Catalysed by tryptophan synthase alpha chain: trpA (LMOSLCC2540_1707); tryptophan synthase beta chain: trpB (LMOSLCC2540_1708).

## Glycolysis, core module involving three-carbon compounds (module M00002, complete in this genome)
(1) Glycerone phosphate <=> D-Glyceraldehyde 3-phosphate. D-Glyceraldehyde 3-phosphate <=> Glycerone phosphate (R01015, EC 5.3.1.1). Catalysed by triosephosphate isomerase (TIM): tpiA-1 (LMOSLCC2540_0358), tpi (LMOSLCC2540_2490).
(2) D-Glyceraldehyde 3-phosphate <=> 3-Phospho-D-glyceroyl phosphate. D-Glyceraldehyde 3-phosphate + Orthophosphate + NAD+ <=> 3-Phospho-D-glyceroyl phosphate + NADH + H+ (R01061, EC 1.2.1.12). Catalysed by glyceraldehyde 3-phosphate dehydrogenase (phosphorylating): gap (LMOSLCC2540_2492).
(3) 3-Phospho-D-glyceroyl phosphate <=> 3-Phospho-D-glycerate. ATP + 3-Phospho-D-glycerate <=> ADP + 3-Phospho-D-glyceroyl phosphate (R01512, EC 2.7.2.3). Catalysed by phosphoglycerate kinase: pgk (LMOSLCC2540_2491).
(4) 3-Phospho-D-glycerate <=> 2-Phospho-D-glycerate. 2-Phospho-D-glycerate <=> 3-Phospho-D-glycerate (R01518, EC 5.4.2.11, 5.4.2.12). Catalysed by 2,3-bisphosphoglycerate-dependent phosphoglycerate mutase: gpm (LMOSLCC2540_2304); 2,3-bisphosphoglycerate-independent phosphoglycerate mutase: pgm (LMOSLCC2540_2489).
(5) 2-Phospho-D-glycerate <=> Phosphoenolpyruvate. 2-Phospho-D-glycerate <=> Phosphoenolpyruvate + H2O (R00658, EC 4.2.1.11). Catalysed by enolase 1/2/3: eno (LMOSLCC2540_2488).
(6) Phosphoenolpyruvate => Pyruvate. ATP + Pyruvate <=> ADP + Phosphoenolpyruvate (R00200, EC 2.7.1.40). Catalysed by pyruvate kinase: pyk (LMOSLCC2540_1650).

## Ornithine biosynthesis, glutamate => ornithine (module M00028, complete in this genome)
(1) L-Glutamate => N-Acetyl-L-glutamate. Acetyl-CoA + L-Glutamate <=> CoA + N-Acetyl-L-glutamate (R00259, EC 2.3.1.1). Catalysed by glutamate N-acetyltransferase / amino-acid N-acetyltransferase: argJ (LMOSLCC2540_1670).
(2) N-Acetyl-L-glutamate => N-Acetyl-L-glutamate 5-phosphate. ATP + N-Acetyl-L-glutamate <=> ADP + N-Acetyl-L-glutamate 5-phosphate (R02649, EC 2.7.2.8). Catalysed by acetylglutamate kinase: argB (LMOSLCC2540_1669).
(3) N-Acetyl-L-glutamate 5-phosphate => N-Acetyl-L-glutamate 5-semialdehyde. N-Acetyl-L-glutamate 5-semialdehyde + Orthophosphate + NADP+ <=> N-Acetyl-L-glutamate 5-phosphate + NADPH + H+ (R03443, EC 1.2.1.38). Catalysed by N-acetyl-gamma-glutamyl-phosphate reductase: argC (LMOSLCC2540_1671).
(4) N-Acetyl-L-glutamate 5-semialdehyde => N-Acetylornithine. N-Acetylornithine + 2-Oxoglutarate <=> N-Acetyl-L-glutamate 5-semialdehyde + L-Glutamate (R02283, EC 2.6.1.11). Catalysed by acetylornithine/N-succinyldiaminopimelate aminotransferase: argD (LMOSLCC2540_1668).
(5) N-Acetylornithine => L-Ornithine. N-Acetylornithine + L-Glutamate <=> L-Ornithine + N-Acetyl-L-glutamate (R02282, EC 2.3.1.35). Catalysed by glutamate N-acetyltransferase / amino-acid N-acetyltransferase: argJ.

## Pentose phosphate pathway, non-oxidative phase, fructose-6P => ribose-5P (module M00007, complete in this genome)
(1) D-Fructose 6-phosphate + D-Glyceraldehyde 3-phosphate <=> D-Erythrose 4-phosphate + D-Xylulose 5-phosphate (R01067, EC 2.2.1.1). Catalysed by transketolase: tkt-1 (LMOSLCC2540_0354), LMOSLCC2540_1032, LMOSLCC2540_1033, tkt-2 (LMOSLCC2540_1356), tkt-3 (LMOSLCC2540_2701).
(2) D-Erythrose 4-phosphate + D-Fructose 6-phosphate <=> Sedoheptulose 7-phosphate + D-Glyceraldehyde 3-phosphate. Sedoheptulose 7-phosphate + D-Glyceraldehyde 3-phosphate <=> D-Erythrose 4-phosphate + D-Fructose 6-phosphate (R08575, EC 2.2.1.2). Catalysed by transaldolase: talC-1 (LMOSLCC2540_0355), talC-2 (LMOSLCC2540_2796).
(3) Sedoheptulose 7-phosphate + D-Glyceraldehyde 3-phosphate <=> D-Ribose 5-phosphate + D-Xylulose 5-phosphate (R01641, EC 2.2.1.1). Catalysed by transketolase: tkt-1, LMOSLCC2540_1032, LMOSLCC2540_1033, tkt-2, tkt-3.
(4) D-Xylulose 5-phosphate <=> D-Ribulose 5-phosphate. D-Ribulose 5-phosphate <=> D-Xylulose 5-phosphate (R01529, EC 5.1.3.1). Catalysed by ribulose-phosphate 3-epimerase: LMOSLCC2540_0505, rpe-1 (LMOSLCC2540_0511), rpe-2 (LMOSLCC2540_1900), rpe-3 (LMOSLCC2540_2700), LMOSLCC2540_2702.
(5) D-Ribulose 5-phosphate <=> D-Ribose 5-phosphate. D-Ribose 5-phosphate <=> D-Ribulose 5-phosphate (R01056, EC 5.3.1.6). Catalysed by ribose 5-phosphate isomerase A: rpiA (LMOSLCC2540_0975); ribose 5-phosphate isomerase B: rpiB-1 (LMOSLCC2540_0357), rpiB-2 (LMOSLCC2540_0504), rpiB-3 (LMOSLCC2540_2703), rpiB-4 (LMOSLCC2540_2715).

## Citrate cycle, first carbon oxidation, oxaloacetate => 2-oxoglutarate (module M00010, complete in this genome)
(1) Oxaloacetate + Acetyl-CoA => Citrate. Citrate + CoA <=> Acetyl-CoA + H2O + Oxaloacetate (R00351, EC 2.3.3.1, 2.3.3.5). Catalysed by citrate synthase: citZ (LMOSLCC2540_1647).
(2) Citrate => Isocitrate. Citrate <=> cis-Aconitate + H2O (R01325, EC 4.2.1.3). Catalysed by aconitate hydratase: acnA (LMOSLCC2540_1721). Then: Isocitrate <=> cis-Aconitate + H2O (R01900, EC 4.2.1.3). Catalysed by aconitate hydratase: acnA. Alternatively: Citrate <=> Isocitrate (R01324, EC 4.2.1.3). Catalysed by aconitate hydratase: acnA.
(3) Isocitrate => 2-Oxoglutarate. Isocitrate + NADP+ <=> Oxalosuccinate + NADPH + H+ (R01899, EC 1.1.1.42). Catalysed by isocitrate dehydrogenase: citC (LMOSLCC2540_1646). Then: Oxalosuccinate <=> 2-Oxoglutarate + CO2 (R00268, EC 1.1.1.42). Catalysed by isocitrate dehydrogenase: citC. Alternatively: Isocitrate + NADP+ <=> 2-Oxoglutarate + CO2 + NADPH + H+ (R00267, EC 1.1.1.42). Catalysed by isocitrate dehydrogenase: citC.

## Proline biosynthesis, glutamate => proline (module M00015, complete in this genome)
(1) L-Glutamate => L-Glutamyl 5-phosphate. ATP + L-Glutamate <=> ADP + L-Glutamyl 5-phosphate (R00239, EC 2.7.2.11). Catalysed by glutamate 5-kinase: proB (LMOSLCC2540_1311).
(2) L-Glutamyl 5-phosphate => L-Glutamate 5-semialdehyde. L-Glutamate 5-semialdehyde + Orthophosphate + NADP+ <=> L-Glutamyl 5-phosphate + NADPH + H+ (R03313, EC 1.2.1.41). Catalysed by glutamate-5-semialdehyde dehydrogenase: proA (LMOSLCC2540_1310).
(3) L-Glutamate 5-semialdehyde => (S)-1-Pyrroline-5-carboxylate. L-Glutamate 5-semialdehyde <=> (S)-1-Pyrroline-5-carboxylate + H2O (R03314). Non-enzymatic.
(4) (S)-1-Pyrroline-5-carboxylate => L-Proline. L-Proline + NADP+ <=> (S)-1-Pyrroline-5-carboxylate + NADPH + H+ (R01251, EC 1.5.1.2). Catalysed by pyrroline-5-carboxylate reductase: proC (LMOSLCC2540_0408), proG (LMOSLCC2540_1438).

## Arginine biosynthesis, ornithine => arginine (module M00844, complete in this genome)
(1) Carbamoyl phosphate + L-Ornithine => L-Citrulline. Carbamoyl phosphate + L-Ornithine <=> Orthophosphate + L-Citrulline (R01398, EC 2.1.3.3). Catalysed by ornithine carbamoyltransferase: argF (LMOSLCC2540_1667).
(2) L-Citrulline + L-Aspartate => N-(L-Arginino)succinate. ATP + L-Citrulline + L-Aspartate <=> AMP + Diphosphate + N-(L-Arginino)succinate (R01954, EC 6.3.4.5). Catalysed by argininosuccinate synthase: argG (LMOSLCC2540_2185).
(3) N-(L-Arginino)succinate => L-Arginine + Fumarate. N-(L-Arginino)succinate <=> Fumarate + L-Arginine (R01086, EC 4.3.2.1). Catalysed by argininosuccinate lyase: argH (LMOSLCC2540_2186).

## Cysteine biosynthesis, serine => cysteine (module M00021, complete in this genome)
(1) L-Serine => O-Acetyl-L-serine. L-Serine + Acetyl-CoA <=> O-Acetyl-L-serine + CoA (R00586, EC 2.3.1.30). Catalysed by serine O-acetyltransferase: cysE (LMOSLCC2540_0244).
(2) O-Acetyl-L-serine + Hydrogen sulfide => L-Cysteine. O-Acetyl-L-serine + Hydrogen sulfide <=> L-Cysteine + Acetate (R00897, EC 2.5.1.47). Catalysed by cysteine synthase: cysK (LMOSLCC2540_0226).

## Lysine biosynthesis, succinyl-DAP pathway, aspartate => lysine (module M00016, partly present)
(1) L-Aspartate => 4-Phospho-L-aspartate. Reaction R00480 (LMOSLCC2540_1215, dapG, LMOSLCC2540_2409), as in step 1 of module M00525.
(2) 4-Phospho-L-aspartate => L-Aspartate 4-semialdehyde. Reaction R02291 (asd), as in step 2 of module M00525.
(3) L-Aspartate 4-semialdehyde => (2S,4S)-4-Hydroxy-2,3,4,5-tetrahydrodipicolinate. Reaction R10147 (dapA), as in step 3 of module M00525.
(4) (2S,4S)-4-Hydroxy-2,3,4,5-tetrahydrodipicolinate => 2,3,4,5-Tetrahydrodipicolinate. Reaction R04198 (dapB), as in step 4 of module M00525. Alternatively: Reaction R04199 (dapB), as in step 4 of module M00525.
(5) 2,3,4,5-Tetrahydrodipicolinate => N-Succinyl-2-L-amino-6-oxoheptanedioate. Reaction R04365. No gene is listed for this step.
(6) N-Succinyl-2-L-amino-6-oxoheptanedioate => N-Succinyl-LL-2,6-diaminoheptanedioate. N-Succinyl-LL-2,6-diaminoheptanedioate + 2-Oxoglutarate <=> N-Succinyl-2-L-amino-6-oxoheptanedioate + L-Glutamate (R04475, EC 2.6.1.17). Catalysed by acetylornithine/N-succinyldiaminopimelate aminotransferase: argD.
(7) N-Succinyl-LL-2,6-diaminoheptanedioate => LL-2,6-Diaminoheptanedioate. N-Succinyl-LL-2,6-diaminoheptanedioate + H2O <=> Succinate + LL-2,6-Diaminoheptanedioate (R02734, EC 3.5.1.18). Catalysed by succinyl-diaminopimelate desuccinylase: dapE (LMOSLCC2540_0277), pepV (LMOSLCC2540_1700).
(8) LL-2,6-Diaminoheptanedioate => meso-2,6-Diaminoheptanedioate. Reaction R02735 (dapF), as in step 8 of module M00525.
(9) meso-2,6-Diaminoheptanedioate => L-Lysine. Reaction R00451 (lysA), as in step 9 of module M00525.

## Phenylalanine biosynthesis, chorismate => phenylpyruvate => phenylalanine (module M00024, partly present)
(1) Chorismate <=> Prephenate (R01715, EC 5.4.99.5). Catalysed by chorismate mutase: aroH (LMOSLCC2540_2007); 3-deoxy-7-phosphoheptulonate synthase / chorismate mutase: LMOSLCC2540_1679.
(2) Prephenate => Phenylpyruvate. Prephenate <=> Phenylpyruvate + H2O + CO2 (R01373, EC 4.2.1.51). Catalysed by prephenate dehydratase: pheA (LMOSLCC2540_1615).
(3) Phenylpyruvate => L-Phenylalanine. L-Phenylalanine + 2-Oxoglutarate <=> Phenylpyruvate + L-Glutamate (R00694, EC 2.6.1.1, 2.6.1.9). Catalysed by aspartate aminotransferase: aspB-1 (LMOSLCC2540_1978); histidinol-phosphate aminotransferase: hisC.

## Tyrosine biosynthesis, chorismate => HPP => tyrosine (module M00025, partly present)
(1) Chorismate => Prephenate. Reaction R01715 (aroH, LMOSLCC2540_1679), as in step 1 of module M00024.
(2) Prephenate => 3-(4-Hydroxyphenyl)pyruvate. Prephenate + NAD+ <=> 3-(4-Hydroxyphenyl)pyruvate + CO2 + NADH + H+ (R01728, EC 1.3.1.12). Catalysed by prephenate dehydrogenase: tyrA (LMOSLCC2540_2005).
(3) 3-(4-Hydroxyphenyl)pyruvate => L-Tyrosine. L-Tyrosine + 2-Oxoglutarate <=> 3-(4-Hydroxyphenyl)pyruvate + L-Glutamate (R00734, EC 2.6.1.1, 2.6.1.9). Catalysed by aspartate aminotransferase: aspB-1; histidinol-phosphate aminotransferase: hisC.

## Isoleucine biosynthesis, pyruvate => 2-oxobutanoate (module M00535, partly present)
(1) Pyruvate => (R)-2-Methylmalate. Reaction R07399. No gene is listed for this step.
(2) (R)-2-Methylmalate => 2-Methylmaleate. (R)-2-Methylmalate <=> 2-Methylmaleate + H2O (R03896, EC 4.2.1.35). Catalysed by 3-isopropylmalate/(R)-2-methylmalate dehydratase large subunit: leuC (LMOSLCC2540_2063); 3-isopropylmalate/(R)-2-methylmalate dehydratase small subunit: leuD (LMOSLCC2540_2064).
(3) 2-Methylmaleate => D-erythro-3-Methylmalate. 2-Methylmaleate + H2O <=> D-erythro-3-Methylmalate (R03898, EC 4.2.1.35). Catalysed by 3-isopropylmalate/(R)-2-methylmalate dehydratase large subunit: leuC; 3-isopropylmalate/(R)-2-methylmalate dehydratase small subunit: leuD.
(4) D-erythro-3-Methylmalate => 2-Oxobutanoate. 2-Oxobutanoate + CO2 + NADH + H+ <=> D-erythro-3-Methylmalate + NAD+ (R00994, EC 1.1.1.85). Catalysed by 3-isopropylmalate dehydrogenase: leuB (LMOSLCC2540_2062).

## Cysteine biosynthesis, methionine => cysteine (module M00609, partly present)
(1) L-Methionine => S-Adenosyl-L-methionine. Orthophosphate + Diphosphate + S-Adenosyl-L-methionine <=> ATP + L-Methionine + H2O (R00177, EC 2.5.1.6). Catalysed by S-adenosylmethionine synthetase: metK (LMOSLCC2540_1747).
(2) S-Adenosyl-L-methionine => S-Adenosyl-L-homocysteine. Reaction R10404. No gene is listed for this step.
(3) S-Adenosyl-L-homocysteine => S-Ribosyl-L-homocysteine. S-Adenosyl-L-homocysteine + H2O <=> S-Ribosyl-L-homocysteine + Adenine (R00194, EC 3.2.2.9). Catalysed by adenosylhomocysteine nucleosidase: LMOSLCC2540_1573.
(4) S-Ribosyl-L-homocysteine => L-Homocysteine. S-Ribosyl-L-homocysteine <=> (S)-4,5-Dihydroxypentane-2,3-dione + L-Homocysteine (R01291, EC 4.4.1.21). Catalysed by S-ribosylhomocysteine lyase: luxS (LMOSLCC2540_1339).
(5) L-Homocysteine => L-Cystathionine. Reaction R10305. No gene is listed for this step.
(6) L-Cystathionine => L-Cysteine. Reaction R01001. No gene is listed for this step.

## Serine biosynthesis, glycerate-3P => serine (module M00020, partly present)
(1) 3-Phospho-D-glycerate <=> 3-Phosphonooxypyruvate. 3-Phospho-D-glycerate + NAD+ <=> 3-Phosphonooxypyruvate + NADH + H+ (R01513, EC 1.1.1.95). Catalysed by D-3-phosphoglycerate dehydrogenase / 2-oxoglutarate reductase: LMOSLCC2540_2874.
(2) 3-Phosphonooxypyruvate <=> O-Phospho-L-serine. O-Phospho-L-serine + 2-Oxoglutarate <=> 3-Phosphonooxypyruvate + L-Glutamate (R04173, EC 2.6.1.52). Catalysed by phosphoserine aminotransferase: serC (LMOSLCC2540_2875).
(3) O-Phospho-L-serine => L-Serine. Reaction R00582. No gene is listed for this step.

## Formaldehyde assimilation, ribulose monophosphate pathway (module M00345, partly present)
(1) D-Ribulose 5-phosphate + Formaldehyde <=> D-arabino-Hex-3-ulose 6-phosphate. Reaction R05338. No gene is listed for this step.
(2) D-arabino-Hex-3-ulose 6-phosphate <=> D-Fructose 6-phosphate. Reaction R05339. No gene is listed for this step.
(3) D-Fructose 6-phosphate <=> D-Fructose 1,6-bisphosphate. ATP + D-Fructose 6-phosphate <=> ADP + D-Fructose 1,6-bisphosphate (R00756, EC 2.7.1.11). Catalysed by 6-phosphofructokinase 1: pfk (LMOSLCC2540_1651).
(4) D-Fructose 1,6-bisphosphate <=> D-Glyceraldehyde 3-phosphate. D-Fructose 1,6-bisphosphate <=> Glycerone phosphate + D-Glyceraldehyde 3-phosphate (R01068, EC 4.1.2.13). Catalysed by fructose-bisphosphate aldolase, class II: LMOSLCC2540_0372, LMOSLCC2540_2230, LMOSLCC2540_2231.

## Further reactions
* L-Threonine => 2-Oxobutanoate. L-Threonine <=> 2-Oxobutanoate + Ammonia (R00996, EC 4.3.1.19). Catalysed by threonine dehydratase: ilvA (LMOSLCC2540_2065).
* O-Phospho-L-homoserine => L-Threonine. O-Phospho-L-homoserine + H2O <=> L-Threonine + Orthophosphate (R01466, EC 4.2.3.1). Catalysed by threonine synthase: thrC (LMOSLCC2540_2579).
* L-Arogenate => L-Phenylalanine. L-Arogenate <=> L-Phenylalanine + H2O + CO2 (R00691, EC 4.2.1.51). Catalysed by prephenate dehydratase: pheA.
* D-Ribose 5-phosphate => 5-Phospho-alpha-D-ribose 1-diphosphate. ATP + D-Ribose 5-phosphate <=> AMP + 5-Phospho-alpha-D-ribose 1-diphosphate (R01049, EC 2.7.6.1). Catalysed by ribose-phosphate pyrophosphokinase: prs-1 (LMOSLCC2540_0202), prs-2 (LMOSLCC2540_0515).
* Pyruvate => Oxaloacetate. ATP + Pyruvate + HCO3- <=> ADP + Orthophosphate + Oxaloacetate (R00344, EC 6.4.1.1). Catalysed by pyruvate carboxylase: pycA (LMOSLCC2540_1068).
* 3-Methyl-2-oxobutanoic acid => alpha-Isopropylmalate. alpha-Isopropylmalate + CoA <=> Acetyl-CoA + 3-Methyl-2-oxobutanoic acid + H2O (R01213, EC 2.3.3.13). Catalysed by 2-isopropylmalate synthase: leuA (LMOSLCC2540_2061).
* alpha-Isopropylmalate => (2R,3S)-3-Isopropylmalate. (2R,3S)-3-Isopropylmalate <=> alpha-Isopropylmalate (R10170, EC 4.2.1.33). Catalysed by 3-isopropylmalate/(R)-2-methylmalate dehydratase large subunit: leuC; 3-isopropylmalate/(R)-2-methylmalate dehydratase small subunit: leuD.
* (2R,3S)-3-Isopropylmalate => 4-Methyl-2-oxopentanoate. (2R,3S)-3-Isopropylmalate + NAD+ <=> 4-Methyl-2-oxopentanoate + CO2 + NADH + H+ (R10052, EC 1.1.1.85). Catalysed by 3-isopropylmalate dehydrogenase: leuB.
* L-Aspartate <=> Oxaloacetate. L-Aspartate + 2-Oxoglutarate <=> Oxaloacetate + L-Glutamate (R00355, EC 2.6.1.1). Catalysed by aspartate aminotransferase: aspB-1.
* L-Aspartate => L-Asparagine. ATP + L-Aspartate + L-Glutamine + H2O <=> AMP + Diphosphate + L-Asparagine + L-Glutamate (R00578, EC 6.3.5.4). Catalysed by asparagine synthase (glutamine-hydrolysing): asnB (LMOSLCC2540_1746).
* L-Glutamate => L-Glutamine. ATP + L-Glutamate + Ammonia <=> ADP + Orthophosphate + L-Glutamine (R00253, EC 6.3.1.2). Catalysed by glutamine synthetase: glnA (LMOSLCC2540_1350).
* L-Glutamine => L-Glutamate. 2 L-Glutamate + NADP+ <=> L-Glutamine + 2-Oxoglutarate + NADPH + H+ (R00114, EC 1.4.1.13). Catalysed by glutamate synthase (NADPH) large chain: gltB (LMOSLCC2540_1814); glutamate synthase (NADPH) small chain: gltD (LMOSLCC2540_1813).
* Glycine <=> L-Serine. 5,10-Methylenetetrahydrofolate + Glycine + H2O <=> Tetrahydrofolate + L-Serine (R00945, EC 2.1.2.1). Catalysed by glycine hydroxymethyltransferase: glyA (LMOSLCC2540_2572).
* L-Serine => Pyruvate. L-Serine <=> Pyruvate + Ammonia (R00220, EC 4.3.1.17, 4.3.1.19). Catalysed by L-serine dehydratase: sdhA (LMOSLCC2540_1894), sdhB (LMOSLCC2540_1895); threonine dehydratase: ilvA.
* (S)-1-Pyrroline-5-carboxylate => L-Proline. L-Proline + NAD+ <=> (S)-1-Pyrroline-5-carboxylate + NADH + H+ (R01248, EC 1.5.1.2). Catalysed by pyrroline-5-carboxylate reductase: proC, proG.
* O-Phospho-L-serine => L-Cysteine. O-Phospho-L-serine + Hydrogen sulfide <=> L-Cysteine + Orthophosphate (R07274, EC 2.5.1.47). Catalysed by cysteine synthase: cysK.
* L-Histidinol => L-Histidine. L-Histidinol + 2 NAD+ + H2O <=> L-Histidine + 2 NADH + 2 H+ (R01158, EC 1.1.1.23). Catalysed by histidinol dehydrogenase: hisD.
* L-Leucine <=> 4-Methyl-2-oxopentanoate. L-Leucine + 2-Oxoglutarate <=> 4-Methyl-2-oxopentanoate + L-Glutamate (R01090, EC 2.6.1.42). Catalysed by branched-chain amino acid aminotransferase: ilvE.

## Modules complete in this genome
* Valine/isoleucine biosynthesis, pyruvate => valine / 2-oxobutanoate => isoleucine (M00019)
* Cysteine biosynthesis, serine => cysteine (M00021)
* Shikimate pathway, phosphoenolpyruvate + erythrose-4P => chorismate (M00022)
* Tryptophan biosynthesis, chorismate => tryptophan (M00023)
* Histidine biosynthesis, PRPP => histidine (M00026)
* Ornithine biosynthesis, glutamate => ornithine (M00028)
* Citrate cycle, first carbon oxidation, oxaloacetate => 2-oxoglutarate (M00010)
* Glycolysis, core module involving three-carbon compounds (M00002)
* PRPP biosynthesis, ribose-5P => PRPP (M00005)
* Lysine biosynthesis, acetyl-DAP pathway, aspartate => lysine (M00525)
* Pentose phosphate pathway, non-oxidative phase, fructose-6P => ribose-5P (M00007)
* Proline biosynthesis, glutamate => proline (M00015)
* Methionine biosynthesis, aspartate => homoserine => methionine (M00017)
* Threonine biosynthesis, aspartate => homoserine => threonine (M00018)
* Isoleucine biosynthesis, threonine => 2-oxobutanoate => isoleucine (M00570)
* Leucine biosynthesis, 2-oxoisovalerate => 2-oxoisocaproate (M00432)
* Arginine biosynthesis, ornithine => arginine (M00844)
